One subsystem of 1260.177 (emmamglass/Bacterial_Pathogens_GENRE_Database), a genome-scale metabolic model of Finegoldia magna: 4 reactions and 7 genes.
The model file names no subsystems; reactions are grouped by the subsystem or pathway that their identifiers have in BiGG, VMH, KEGG or MetaCyc, so a group may be only a fragment of its pathway.
Gene identifiers with a prefix, such as fma:FMG_0216, appear to be sequence matches in KEGG and can belong to other species.

reaction | equation | compartment | EC | gene rule | PMID
2-oxobutanoate:ferredoxin 2-oxidoreductase (CoA-propanoylating) | 2-Oxobutyrate + CoA + 2 Oxidizedferredoxin ⇌ Propionyl-CoA + CO2 + H+ + 2 Reducedferredoxin | cytosol | 1.2.7.1, 1.2.7.2 | fma:FMG_0216 or carg:RSJ17_19510 or fma:FMG_0217 or fma:FMG_0218 | -
PTAALT-RXN | Phosphate + Propionyl-CoA ⇌ Propionyl phosphate + CoA | cytosol | 2.3.1.-, 2.3.1.222, 2.3.1.8 | fma:FMG_1615 | -
ATP:propanoate phosphotransferase | Propionate + ATP ⇌ ADP + Propionyl phosphate | cytosol | 2.7.2.1, 2.7.2.15 | fma:FMG_0852 | -
2-Oxobutanoate formate lyase | CoA + 2-Oxobutyrate ⇌ Formate + Propionyl-CoA | cytosol | 2.3.1.-, 2.3.1.54 | fma:FMG_1495 | -

Genes: fma:FMG_0216, carg:RSJ17_19510, fma:FMG_0217, fma:FMG_0218, fma:FMG_1615, fma:FMG_1495, fma:FMG_0852

Subsystem: Propanoate metabolism